C_beijerinckii_13821 (DriesClose/Validation-PaRMMoSaHN): pinoresinol degradation
Organism: an organism or community that the file does not name
5 reactions and 3 genes.

- H+ + NADH + Maleylacetate => NAD + 3-Oxoadipate in the cytosol. 3-oxoadipate:NAD+ oxidoreductase (EC 1.3.1.32), no gene assigned.
- H+ + NADPH + Maleylacetate => NADP + 3-Oxoadipate in the cytosol. 3-oxoadipate:NADP+ oxidoreductase (EC 1.3.1.32), no gene assigned.
- H2O + NAD + Vanillin => 2 H+ + NADH + Vanillate in the cytosol. vanillin:NAD oxidoreductase (EC 1.2.1.67), encoded by EGBHEG_04120 or EGBHEG_26430 or EGBHEG_26450.
- H2O + NAD + Protocatechualdehyde <=> H+ + NADH + Protocatechuate in the cytosol. Vanillin: NAD oxidoreductase (34dhbald) (EC 1.2.1.67), encoded by EGBHEG_04120 or EGBHEG_26430 or EGBHEG_26450.
- H+ + NADH + 5-Methylmaleylacetate => NAD + 2-Methyl-3-oxoadipate in the cytosol. maleylacetate reductase (EC 1.3.1.32), no gene assigned.

Genes: EGBHEG_04120, EGBHEG_26430, EGBHEG_26450